Metabolic pathways - Pseudomonas gorinensis (part 10 of 10)
KEGG pathway psk01100
Organism: Pseudomonas gorinensis (Prokaryotes > Bacteria > other Gammaproteobacteria > Pseudomonas)
Projected from a reference pathway through KEGG orthologs, so not all of it need apply to this organism.
Only part of this genome's gene assignments is listed here.

Further reactions:
  2-Keto-D-gluconic acid <=> D-Gluconic acid. D-Gluconic acid + FAD <=> 2-Keto-D-gluconic acid + FADH2 (R01741, EC 1.1.99.3). Catalysed by gluconate 2-dehydrogenase alpha chain: U771_00475; gluconate 2-dehydrogenase gamma chain: U771_00470.
  O-Acetyl-L-homoserine <=> L-Homoserine. Acetyl-CoA + L-Homoserine <=> CoA + O-Acetyl-L-homoserine (R01776, EC 2.3.1.31). Catalysed by homoserine O-acetyltransferase/O-succinyltransferase: metX.
  Quinate <=> 3-Dehydroquinate. Quinate + NAD+ <=> 3-Dehydroquinate + NADH + H+ (R01872, EC 1.1.1.24). Catalysed by quinate/shikimate dehydrogenase (NAD+): U771_27605.
  Quinate <=> 3-Dehydroquinate. Quinate + PQQ <=> PQQH2 + 3-Dehydroquinate (R01873, EC 1.1.5.8). Catalysed by quinate dehydrogenase (quinone): U771_12485.
  O-Acetyl-L-homoserine <=> L-Homocysteine. O-Acetyl-L-homoserine + Thiosulfate + Thioredoxin + H+ <=> L-Homocysteine + Sulfite + Thioredoxin disulfide + Acetate (R02026). Catalysed by O-acetylhomoserine (thiol)-lyase: U771_02725.
  Imidazole-4-acetaldehyde <=> Imidazole-4-acetate. Imidazole-4-acetaldehyde + NAD+ + H2O <=> Imidazole-4-acetate + NADH + H+ (R04065, EC 1.2.1.3). Catalysed by aldehyde dehydrogenase (NAD+): U771_11550, U771_16265, U771_21550.
  N-Methylhistamine <=> Methylimidazole acetaldehyde. N-Methylhistamine + H2O + Oxygen <=> Methylimidazole acetaldehyde + Ammonia + Hydrogen peroxide (R04674, EC 1.4.3.4). Catalysed by monoamine oxidase: U771_21330.
  Mannitol <=> D-Mannitol 1-phosphate. D-Mannitol 1-phosphate + H2O <=> Mannitol + Orthophosphate (R02167, EC 3.1.3.22). Catalysed by mannitol-1-/sugar-/sorbitol-6-phosphatase: U771_21810.
  Nicotinamide-beta-riboside <=> Nicotinamide D-ribonucleotide. Nicotinamide D-ribonucleotide + H2O <=> Nicotinamide-beta-riboside + Orthophosphate (R02323, EC 3.1.3.5). Catalysed by 5'-nucleotidase: U771_09615; 5'/3'-nucleotidase: U771_07645.
  Nicotinamide D-ribonucleotide <=> NAD+. NAD+ + H2O <=> AMP + Nicotinamide D-ribonucleotide (R00103, EC 3.6.1.22, 3.6.1.9). Catalysed by NAD+ diphosphatase: U771_14730; nucleoside triphosphate diphosphatase: U771_23455.
  Nicotinamide D-ribonucleotide <=> NAD+. ATP + Nicotinamide D-ribonucleotide <=> Diphosphate + NAD+ (R00137, EC 2.7.7.18). Catalysed by nicotinate-nucleotide adenylyltransferase: U771_27915.
  Nicotinamide D-ribonucleotide <=> Nicotinate D-ribonucleotide. Nicotinamide D-ribonucleotide + H2O <=> Nicotinate D-ribonucleotide + Ammonia (R02322, EC 3.5.1.42). Catalysed by nicotinamide-nucleotide amidase: U771_07115.
  Deoxyuridine <=> dUMP. dUMP + H2O <=> Deoxyuridine + Orthophosphate (R02102, EC 3.1.3.5). Catalysed by 5'-nucleotidase: U771_09615; 5'/3'-nucleotidase: U771_07645.
  (R)-Lactaldehyde <=> Methylglyoxal. (R)-Lactaldehyde + NAD+ <=> Methylglyoxal + NADH + H+ (R02527, EC 1.1.1.79). Catalysed by glyoxylate/hydroxypyruvate reductase: U771_11525.
  (R)-S-Lactoylglutathione <=> Methylglyoxal. (R)-S-Lactoylglutathione <=> Glutathione + Methylglyoxal (R02530, EC 4.4.1.5). Catalysed by lactoylglutathione lyase: U771_15630.
  2-Keto-D-gluconic acid <=> 6-Phospho-2-dehydro-D-gluconate. ATP + 2-Keto-D-gluconic acid <=> ADP + 6-Phospho-2-dehydro-D-gluconate (R02658, EC 2.7.1.13). Catalysed by dehydrogluconokinase: U771_18225.
  6-Phospho-2-dehydro-D-gluconate <=> 6-Phospho-D-gluconate. 6-Phospho-D-gluconate + NAD+ <=> 6-Phospho-2-dehydro-D-gluconate + NADH + H+ (R02032, EC 1.1.1.43). Catalysed by phosphogluconate 2-dehydrogenase: U771_18235.
  6-Phospho-2-dehydro-D-gluconate <=> 6-Phospho-D-gluconate. 6-Phospho-D-gluconate + NADP+ <=> 6-Phospho-2-dehydro-D-gluconate + NADPH + H+ (R02034, EC 1.1.1.43). Catalysed by phosphogluconate 2-dehydrogenase: U771_18235.
  beta-D-Fructose 6-phosphate <=> alpha-D-Glucose 6-phosphate. alpha-D-Glucose 6-phosphate <=> beta-D-Fructose 6-phosphate (R02740, EC 5.3.1.9). Catalysed by glucose-6-phosphate isomerase: U771_27050.
  2-Deoxy-D-ribose 5-phosphate <=> D-Glyceraldehyde 3-phosphate. 2-Deoxy-D-ribose 5-phosphate <=> D-Glyceraldehyde 3-phosphate + Acetaldehyde (R01066, EC 4.1.2.4). Catalysed by deoxyribose-phosphate aldolase: U771_17545.
  2-Deoxy-D-ribose 5-phosphate <=> Deoxyribose. 2-Deoxy-D-ribose 5-phosphate + ADP <=> Deoxyribose + ATP (R02750, EC 2.7.1.15). Catalysed by ribokinase: U771_21750.
  3-Oxoacyl-[acyl-carrier protein] <=> (3R)-3-Hydroxyacyl-[acyl-carrier protein]. (3R)-3-Hydroxyacyl-[acyl-carrier protein] + NADP+ <=> 3-Oxoacyl-[acyl-carrier protein] + NADPH + H+ (R02767, EC 1.1.1.100). Catalysed by 3-oxoacyl-[acyl-carrier protein] reductase: fabG, U771_03605, U771_06530, U771_06535, U771_11810, U771_18425, U771_18810, U771_24150.
  (3R)-3-Hydroxyacyl-[acyl-carrier protein] <=> trans-2,3-Dehydroacyl-[acyl-carrier protein]. (3R)-3-Hydroxyacyl-[acyl-carrier protein] <=> trans-2,3-Dehydroacyl-[acyl-carrier protein] + H2O (R10208, EC 4.2.1.59). Catalysed by 3-hydroxyacyl-[acyl-carrier protein] dehydratase / trans-2-decenoyl-[acyl-carrier protein] isomerase: U771_10155; 3-hydroxyacyl-[acyl-carrier-protein] dehydratase: U771_07560.
  UDP-N-acetylmuramoyl-L-alanine <=> UDP-N-acetylmuramoyl-L-alanyl-D-glutamate. ATP + UDP-N-acetylmuramoyl-L-alanine + D-Glutamate <=> ADP + Orthophosphate + UDP-N-acetylmuramoyl-L-alanyl-D-glutamate (R02783, EC 6.3.2.9). Catalysed by UDP-N-acetylmuramoylalanine--D-glutamate ligase: murD (U771_05900).
  UDP-N-acetylmuramoyl-L-alanyl-gamma-D-glutamyl-L-lysine <=> UDPMurNAc(oyl-L-Ala-D-gamma-Glu-L-Lys-D-Ala-D-Ala). ATP + UDP-N-acetylmuramoyl-L-alanyl-gamma-D-glutamyl-L-lysine + D-Alanyl-D-alanine <=> ADP + Orthophosphate + UDPMurNAc(oyl-L-Ala-D-gamma-Glu-L-Lys-D-Ala-D-Ala) (R04573, EC 6.3.2.10). Catalysed by UDP-N-acetylmuramoyl-tripeptide--D-alanyl-D-alanine ligase: U771_05890.
  UDPMurNAc(oyl-L-Ala-D-gamma-Glu-L-Lys-D-Ala-D-Ala) <=> MurAc(oyl-L-Ala-D-gamma-Glu-L-Lys-D-Ala-D-Ala)-diphospho-undecaprenol. UDPMurNAc(oyl-L-Ala-D-gamma-Glu-L-Lys-D-Ala-D-Ala) + di-trans,poly-cis-Undecaprenyl phosphate <=> UMP + MurAc(oyl-L-Ala-D-gamma-Glu-L-Lys-D-Ala-D-Ala)-diphospho-undecaprenol (R05629, EC 2.7.8.13). Catalysed by phospho-N-acetylmuramoyl-pentapeptide-transferase: mraY.
  MurAc(oyl-L-Ala-D-gamma-Glu-L-Lys-D-Ala-D-Ala)-diphospho-undecaprenol <=> Undecaprenyl-diphospho-N-acetylmuramoyl-(N-acetylglucosamine)-L-alanyl-gamma-D-glutamyl-L-lysyl-D-alanyl-D-alanine. MurAc(oyl-L-Ala-D-gamma-Glu-L-Lys-D-Ala-D-Ala)-diphospho-undecaprenol + UDP-N-acetyl-alpha-D-glucosamine <=> Undecaprenyl-diphospho-N-acetylmuramoyl-(N-acetylglucosamine)-L-alanyl-gamma-D-glutamyl-L-lysyl-D-alanyl-D-alanine + UDP (R05662, EC 2.4.1.227). Catalysed by UDP-N-acetylglucosamine--N-acetylmuramyl-(pentapeptide) pyrophosphoryl-undecaprenol N-acetylglucosamine transferase: U771_05910.
  XTP <=> Xanthosine 5'-phosphate. XTP + H2O <=> Xanthosine 5'-phosphate + Diphosphate (R02720, EC 3.6.1.66). Catalysed by XTP/dITP diphosphohydrolase: U771_29875.
  5-Hydroxyindoleacetaldehyde <=> Serotonin. Serotonin + H2O + Oxygen <=> 5-Hydroxyindoleacetaldehyde + Ammonia + Hydrogen peroxide (R02908, EC 1.4.3.4). Catalysed by monoamine oxidase: U771_21330.
  Pantetheine <=> Pantetheine 4'-phosphate. ATP + Pantetheine <=> ADP + Pantetheine 4'-phosphate (R02971, EC 2.7.1.33). Catalysed by type III pantothenate kinase: U771_28645.
  UDP-N-acetylmuramoyl-L-alanine <=> UDP-N-acetylmuramate. ATP + UDP-N-acetylmuramate + L-Alanine <=> ADP + Orthophosphate + UDP-N-acetylmuramoyl-L-alanine (R03193, EC 6.3.2.8). Catalysed by UDP-N-acetylmuramate--alanine ligase: murC (U771_05915).
  4-Trimethylammoniobutanal <=> 4-Trimethylammoniobutanoate. 4-Trimethylammoniobutanal + NAD+ + H2O <=> 4-Trimethylammoniobutanoate + NADH + H+ (R03283, EC 1.2.1.3). Catalysed by aldehyde dehydrogenase (NAD+): U771_11550, U771_16265, U771_21550.
  4-Trimethylammoniobutanoate <=> Carnitine. 4-Trimethylammoniobutanoate + 2-Oxoglutarate + Oxygen <=> Carnitine + Succinate + CO2 (R02397, EC 1.14.11.1). Catalysed by gamma-butyrobetaine dioxygenase: U771_29385.
  2-Carboxy-2,5-dihydro-5-oxofuran-2-acetate <=> 3-Carboxy-cis,cis-muconate (R03307, EC 5.5.1.2). Catalysed by 3-carboxy-cis,cis-muconate cycloisomerase: U771_08015.
  3-Carboxy-cis,cis-muconate <=> 3,4-Dihydroxybenzoate. 3,4-Dihydroxybenzoate + Oxygen <=> 3-Carboxy-cis,cis-muconate (R01631, EC 1.13.11.3). Catalysed by protocatechuate 3,4-dioxygenase, alpha subunit: U771_08005, U771_10460; protocatechuate 3,4-dioxygenase, beta subunit: U771_08000, U771_10455.
  1-(1-Alkenyl)-sn-glycero-3-phosphoethanolamine <=> sn-Glycero-3-phosphoethanolamine. 1-(1-Alkenyl)-sn-glycero-3-phosphoethanolamine + H2O <=> Aldehyde + sn-Glycero-3-phosphoethanolamine (R03415, EC 3.3.2.2). Catalysed by alkenylglycerophosphocholine hydrolase: U771_06495.
  2-Carboxy-2,5-dihydro-5-oxofuran-2-acetate <=> 2-Oxo-2,3-dihydrofuran-5-acetate. 2-Carboxy-2,5-dihydro-5-oxofuran-2-acetate <=> 2-Oxo-2,3-dihydrofuran-5-acetate + CO2 (R03470, EC 4.1.1.44). Catalysed by 4-carboxymuconolactone decarboxylase: U771_05495, U771_08025, U771_12210, U771_20200.
  3'-AMP <=> Adenosine. 3'-AMP + H2O <=> Adenosine + Orthophosphate (R01562, EC 3.1.3.6). Catalysed by 5'/3'-nucleotidase: U771_07645.
  3'-UMP <=> Uridine. 3'-UMP + H2O <=> Uridine + Orthophosphate (R01877, EC 3.1.3.6). Catalysed by 5'/3'-nucleotidase: U771_07645.
  Carbamate <=> Carbamoyl phosphate. ATP + Carbamate <=> ADP + Carbamoyl phosphate (R01395, EC 2.7.2.2, 6.3.5.5). Catalysed by carbamate kinase: U771_25370; carbamoyl-phosphate synthase large subunit: carB; carbamoyl-phosphate synthase small subunit: U771_27170.
  D-Allose 6-phosphate <=> D-Allulose 6-phosphate (R09030, EC 5.3.1.6). Catalysed by ribose 5-phosphate isomerase B: U771_14145.
  Hydrogen selenide <=> Selenophosphoric acid. ATP + Hydrogen selenide + H2O <=> AMP + Selenophosphoric acid + Orthophosphate (R03595, EC 2.7.9.3). Catalysed by selenide, water dikinase: U771_11090.
  Glutaminyl-tRNA <=> L-Glutamine. ATP + L-Glutamine + tRNA(Gln) <=> AMP + Diphosphate + Glutaminyl-tRNA (R03652, EC 6.1.1.18). Catalysed by glutaminyl-tRNA synthetase: U771_20410.
  Aminoacetone <=> Methylglyoxal. Aminoacetone + H2O + Oxygen <=> Methylglyoxal + Ammonia + Hydrogen peroxide (R02529, EC 1.4.3.4). Catalysed by monoamine oxidase: U771_21330.
  Phylloquinone <=> Phylloquinol. Phylloquinone + NADH + H+ <=> Phylloquinol + NAD+ (R03816, EC 1.6.5.2). Catalysed by NAD(P)H dehydrogenase (quinone): U771_11355, U771_14700, U771_28185; NAD(P)H dehydrogenase (quinone): U771_19950.
  Glutaminyl-tRNA <=> L-Glutamyl-tRNA(Gln). Glutaminyl-tRNA + L-Glutamate + Orthophosphate + ADP <=> L-Glutamyl-tRNA(Gln) + L-Glutamine + ATP + H2O (R03905, EC 6.3.5.7). Catalysed by aspartyl-tRNA(Asn)/glutamyl-tRNA(Gln) amidotransferase subunit A: U771_05515, U771_06515, U771_21155; aspartyl-tRNA(Asn)/glutamyl-tRNA(Gln) amidotransferase subunit B: gatB (U771_05510); aspartyl-tRNA(Asn)/glutamyl-tRNA(Gln) amidotransferase subunit C: U771_05520.
  3'-CMP <=> Cytidine. 3'-CMP + H2O <=> Cytidine + Orthophosphate (R02370, EC 3.1.3.6). Catalysed by 5'/3'-nucleotidase: U771_07645.
  2-Hydroxyglutarate <=> 2-Hydroxyglutaryl-CoA. Acetyl-CoA + 2-Hydroxyglutarate <=> Acetate + 2-Hydroxyglutaryl-CoA (R04000, EC 2.8.3.12). Catalysed by glutaconate CoA-transferase, subunit A: U771_07985; glutaconate CoA-transferase, subunit B: U771_07990.
  3-Hydroxyisovaleryl-CoA <=> 3-Methylcrotonyl-CoA. 3-Hydroxyisovaleryl-CoA <=> 3-Methylcrotonyl-CoA + H2O (R04137, EC 4.2.1.17). Catalysed by enoyl-CoA hydratase: U771_15825, U771_16120; 3-hydroxyacyl-CoA dehydrogenase / enoyl-CoA hydratase / 3-hydroxybutyryl-CoA epimerase: U771_24235; 3-hydroxyacyl-CoA dehydrogenase / enoyl-CoA hydratase / 3-hydroxybutyryl-CoA epimerase / enoyl-CoA isomerase: fadB.
  2-Aminoethylphosphonate <=> Phosphonoacetaldehyde. 2-Aminoethylphosphonate + Pyruvate <=> Phosphonoacetaldehyde + L-Alanine (R04152, EC 2.6.1.37). Catalysed by 2-aminoethylphosphonate-pyruvate transaminase: U771_20570.
  (2S,3S)-3-Hydroxy-2-methylbutanoyl-CoA <=> 2-Methylacetoacetyl-CoA. (2S,3S)-3-Hydroxy-2-methylbutanoyl-CoA + NAD+ <=> 2-Methylacetoacetyl-CoA + NADH + H+ (R04203, EC 1.1.1.35). Catalysed by 3-hydroxyacyl-CoA dehydrogenase / enoyl-CoA hydratase / 3-hydroxybutyryl-CoA epimerase: U771_24235; 3-hydroxyacyl-CoA dehydrogenase / enoyl-CoA hydratase / 3-hydroxybutyryl-CoA epimerase / enoyl-CoA isomerase: fadB.
  (2S,3S)-3-Hydroxy-2-methylbutanoyl-CoA <=> 2-Methylbut-2-enoyl-CoA. (2S,3S)-3-Hydroxy-2-methylbutanoyl-CoA <=> 2-Methylbut-2-enoyl-CoA + H2O (R04204, EC 4.2.1.17). Catalysed by enoyl-CoA hydratase: U771_15825, U771_16120; 3-hydroxyacyl-CoA dehydrogenase / enoyl-CoA hydratase / 3-hydroxybutyryl-CoA epimerase: U771_24235; 3-hydroxyacyl-CoA dehydrogenase / enoyl-CoA hydratase / 3-hydroxybutyryl-CoA epimerase / enoyl-CoA isomerase: fadB.
  2-Methylbut-2-enoyl-CoA <=> (S)-2-Methylbutanoyl-CoA. (S)-2-Methylbutanoyl-CoA + Acceptor <=> 2-Methylbut-2-enoyl-CoA + Reduced acceptor (R03172, EC 1.3.8.1, 1.3.8.7). Catalysed by butyryl-CoA dehydrogenase: U771_15820; acyl-CoA dehydrogenase: U771_11335, U771_18560, U771_20470, U771_23780.
  3-(3-Hydroxyphenyl)propanoic acid <=> 3-(2,3-Dihydroxyphenyl)propanoate. 3-(3-Hydroxyphenyl)propanoic acid + Oxygen + NADH + H+ <=> 3-(2,3-Dihydroxyphenyl)propanoate + H2O + NAD+ (R06786, EC 1.14.13.127). Catalysed by 3-(3-hydroxy-phenyl)propionate hydroxylase: U771_16375, U771_21540.
  Phenylpropanoate <=> cis-3-(Carboxy-ethyl)-3,5-cyclo-hexadiene-1,2-diol. Phenylpropanoate + Oxygen + NADH + H+ <=> cis-3-(Carboxy-ethyl)-3,5-cyclo-hexadiene-1,2-diol + NAD+ (R06782, EC 1.14.12.19). Catalysed by 3-phenylpropionate/trans-cinnamate dioxygenase ferredoxin reductase component: U771_12630; 3-phenylpropionate/trans-cinnamate dioxygenase ferredoxin component: U771_12625.
  5-Hydroxyindoleacetaldehyde <=> 5-Hydroxyindoleacetate. 5-Hydroxyindoleacetaldehyde + NAD+ + H2O <=> 5-Hydroxyindoleacetate + H+ + NADH (R04903, EC 1.2.1.3). Catalysed by aldehyde dehydrogenase (NAD+): U771_11550, U771_16265, U771_21550.
  5-Hydroxykynurenamine <=> 4,6-Dihydroxyquinoline. 5-Hydroxykynurenamine + H2O + Oxygen <=> 4,6-Dihydroxyquinoline + Ammonia + Hydrogen peroxide + H2O (R04908, EC 1.4.3.4). Catalysed by monoamine oxidase: U771_21330.
  Se-Methyl-L-selenocysteine <=> Methaneselenol. Se-Methyl-L-selenocysteine + H2O <=> Pyruvate + Ammonia + Methaneselenol (R09366, EC 4.4.1.1). Catalysed by cystathionine gamma-lyase: U771_18065.
  L-Selenocystathionine <=> Selenohomocysteine. L-Selenocystathionine + H2O <=> Selenohomocysteine + Ammonia + Pyruvate (R04941, EC 4.4.1.13). Catalysed by cysteine-S-conjugate beta-lyase: U771_14830.
  Selenohomocysteine <=> L-Selenomethionine. Selenohomocysteine + 5-Methyltetrahydropteroyltri-L-glutamate <=> L-Selenomethionine + Tetrahydropteroyltri-L-glutamate (R09365, EC 2.1.1.13, 2.1.1.14). Catalysed by 5-methyltetrahydrofolate--homocysteine methyltransferase: metH; 5-methyltetrahydropteroyltriglutamate--homocysteine methyltransferase: U771_19020.
  L-Selenomethionine <=> Methaneselenol. L-Selenomethionine + H2O <=> Methaneselenol + Ammonia + 2-Oxobutanoate (R04770, EC 4.4.1.1, 4.4.1.11). Catalysed by cystathionine gamma-lyase: U771_18065; methionine-gamma-lyase: U771_19400.
  L-Selenomethionine <=> Selenomethionyl-tRNA(Met). ATP + L-Selenomethionine + tRNA(Met) <=> AMP + Diphosphate + Selenomethionyl-tRNA(Met) (R04773, EC 6.1.1.10). Catalysed by methionyl-tRNA synthetase: metG (U771_06990), U771_15485.
  Guanosine 3'-phosphate <=> Guanosine. Guanosine 3'-phosphate + H2O <=> Guanosine + Orthophosphate (R02148, EC 3.1.3.6). Catalysed by 5'/3'-nucleotidase: U771_07645.
  Ethanol <=> Acetaldehyde. Ethanol + 2 Ferricytochrome c <=> 2 Ferrocytochrome c + Acetaldehyde + 2 H+ (R05198, EC 1.1.2.8). Catalysed by alcohol dehydrogenase (cytochrome c): U771_20885, U771_20910.
  trans-3-Chloroacrylic acid <=> trans-3-Chloroallyl aldehyde. trans-3-Chloroallyl aldehyde + H2O <=> trans-3-Chloroacrylic acid + 2 H+ (R05237, EC 1.2.1.3). Catalysed by aldehyde dehydrogenase (NAD+): U771_11550, U771_16265, U771_21550.
  trans-3-Chloroallyl aldehyde <=> trans-3-Chloro-2-propene-1-ol. trans-3-Chloro-2-propene-1-ol + NAD+ <=> trans-3-Chloroallyl aldehyde + NADH + H+ (R05233, EC 1.1.1.1). Catalysed by S-(hydroxymethyl)glutathione dehydrogenase / alcohol dehydrogenase: U771_07625; alcohol dehydrogenase, propanol-preferring: U771_16620, U771_16690; alcohol dehydrogenase: U771_08195.
  cis-3-Chloroacrylic acid <=> cis-3-Chloroallyl aldehyde. cis-3-Chloroallyl aldehyde + H2O <=> cis-3-Chloroacrylic acid + 2 H+ (R05238, EC 1.2.1.3). Catalysed by aldehyde dehydrogenase (NAD+): U771_11550, U771_16265, U771_21550.
  cis-3-Chloroallyl aldehyde <=> cis-3-Chloro-2-propene-1-ol. cis-3-Chloro-2-propene-1-ol + NAD+ <=> cis-3-Chloroallyl aldehyde + NADH + H+ (R05234, EC 1.1.1.1). Catalysed by S-(hydroxymethyl)glutathione dehydrogenase / alcohol dehydrogenase: U771_07625; alcohol dehydrogenase, propanol-preferring: U771_16620, U771_16690; alcohol dehydrogenase: U771_08195.
  Chloroacetic acid <=> Chloroacetaldehyde. Chloroacetaldehyde + NAD+ + H2O <=> Chloroacetic acid + NADH + H+ (R05286, EC 1.2.1.3). Catalysed by aldehyde dehydrogenase (NAD+): U771_11550, U771_16265, U771_21550.
  Chloroacetaldehyde <=> 2-Chloroethanol. 2-Chloroethanol + 2 Ferricytochrome c <=> Chloroacetaldehyde + 2 Ferrocytochrome c + 2 H+ (R05285, EC 1.1.2.8). Catalysed by alcohol dehydrogenase (cytochrome c): U771_20885, U771_20910.
  Chloroacetic acid <=> Glycolate. Chloroacetic acid + H2O <=> Glycolate + Hydrochloric acid (R05287, EC 3.8.1.2). Catalysed by 2-haloacid dehalogenase: U771_09165, U771_11585.
  cis-2-Chloro-4-carboxymethylenebut-2-en-1,4-olide <=> 2-Chloromaleylacetate. cis-2-Chloro-4-carboxymethylenebut-2-en-1,4-olide + H2O <=> 2-Chloromaleylacetate (R05511, EC 3.1.1.45). Catalysed by carboxymethylenebutenolidase: U771_18510.
  D-Galactarate <=> 5-Dehydro-4-deoxy-D-glucarate. D-Galactarate <=> 5-Dehydro-4-deoxy-D-glucarate + H2O (R05608, EC 4.2.1.42). Catalysed by galactarate dehydratase: U771_05470.
  Cobalt-precorrin 3 <=> Cobalt-precorrin 4. Cobalt-precorrin 3 + S-Adenosyl-L-methionine <=> Cobalt-precorrin 4 + S-Adenosyl-L-homocysteine (R05809, EC 2.1.1.131). Catalysed by cobalt-precorrin 5A hydrolase / cobalt-factor III methyltransferase / precorrin-3B C17-methyltransferase: U771_03460.
  L-Allothreonine <=> Glycine. L-Allothreonine <=> Glycine + Acetaldehyde (R06171, EC 4.1.2.48). Catalysed by threonine aldolase: U771_24695, U771_29215.
  (R,R)-Tartaric acid <=> 2-Hydroxy-3-oxosuccinate. (R,R)-Tartaric acid + NAD+ <=> 2-Hydroxy-3-oxosuccinate + NADH + H+ (R06180, EC 1.1.1.93). Catalysed by tartrate dehydrogenase/decarboxylase / D-malate dehydrogenase: U771_11530.
  4-Fluoromuconolactone <=> 2-Maleylacetate. 4-Fluoromuconolactone + H2O <=> 2-Maleylacetate + Hydrofluoric acid (R08121, EC 3.1.1.45). Catalysed by carboxymethylenebutenolidase: U771_18510.
  Ethanol <=> Acetaldehyde. Ethanol + Ubiquinone <=> Acetaldehyde + Ubiquinol (R09479, EC 1.1.5.5). Catalysed by alcohol dehydrogenase (quinone), cytochrome c subunit: U771_00480, U771_11995.
  FADH2 <=> FAD. FADH2 + NAD+ <=> FAD + NADH + H+ (R09748, EC 1.5.1.36). Catalysed by 4-hydroxyphenylacetate 3-hydroxylase, reductase component: U771_15555.
  Reduced riboflavin <=> Riboflavin. Reduced riboflavin + NAD+ <=> Riboflavin + NADH + H+ (R09750, EC 1.5.1.36). Catalysed by 4-hydroxyphenylacetate 3-hydroxylase, reductase component: U771_15555.
  1D-chiro-Inositol <=> 1-Keto-D-chiro-inositol. 1D-chiro-Inositol + NAD+ <=> 1-Keto-D-chiro-inositol + NADH + H+ (R09951, EC 1.1.1.369). Catalysed by myo-inositol 2-dehydrogenase / D-chiro-inositol 1-dehydrogenase: U771_12605, U771_19285.
  1-Keto-D-chiro-inositol <=> 2,4,6/3,5-Pentahydroxycyclohexanone (R09952, EC 5.3.99.11). Catalysed by 2-keto-myo-inositol isomerase: U771_19295.
  Linamarin <=> Acetone cyanohydrin. Linamarin + H2O <=> Acetone cyanohydrin + beta-D-Glucose (R10040, EC 3.2.1.21). Catalysed by beta-glucosidase: U771_06715, U771_08130, U771_21415.
  Furfural <=> 2-Furoate. Furfural + H2O + Oxygen <=> 2-Furoate + Hydrogen peroxide (R10212). Catalysed by 5-(hydroxymethyl)furfural/furfural oxidase: U771_11545.
  (2-Amino-1-hydroxyethyl)phosphonate <=> Glycine. (2-Amino-1-hydroxyethyl)phosphonate + Oxygen <=> Glycine + Orthophosphate (R10722, EC 1.13.11.78). Catalysed by 2-amino-1-hydroxyethylphosphonate dioxygenase (glycine-forming): U771_30045.
  (S)-2-Aminobutanoate <=> 2-Oxobutanoate. (S)-2-Aminobutanoate + 2-Oxoglutarate <=> 2-Oxobutanoate + L-Glutamate (R10991, EC 2.6.1.42). Catalysed by branched-chain amino acid aminotransferase: U771_21030.
  (S)-2-Aminobutanoate <=> gamma-L-Glutamyl-L-2-aminobutyrate. ATP + L-Glutamate + (S)-2-Aminobutanoate <=> ADP + Orthophosphate + gamma-L-Glutamyl-L-2-aminobutyrate (R10993, EC 6.3.2.2). Catalysed by glutamate---cysteine ligase: U771_01540.
  gamma-L-Glutamyl-L-2-aminobutyrate <=> Ophthalmate. ATP + gamma-L-Glutamyl-L-2-aminobutyrate + Glycine <=> ADP + Orthophosphate + Ophthalmate (R10994, EC 6.3.2.3). Catalysed by glutathione synthase: U771_29795.
  H. pylori KDO2-lipid IVA <=> Stearoyl-KDO2-lipid IVA. Octadecanoyl-[acyl-carrier protein] + H. pylori KDO2-lipid IVA <=> Stearoyl-KDO2-lipid IVA + Acyl-carrier protein (R12193, EC 2.3.1.-). Catalysed by Kdo2-lipid IVA lauroyltransferase/acyltransferase: U771_00280, U771_22765.
  Acyl-[acyl-carrier protein] <=> Acyl phosphate. Acyl-[acyl-carrier protein] + Orthophosphate <=> Acyl phosphate + Acyl-carrier protein (R12240, EC 2.3.1.274). Catalysed by phosphate acyltransferase: U771_24475.
  Daidzin <=> Daidzein. Daidzin + H2O <=> Daidzein + beta-D-Glucose (R13051, EC 3.2.1.21). Catalysed by beta-glucosidase: U771_06715, U771_08130, U771_21415.
  2-Aminoethylphosphonate <=> Phosphonoacetaldehyde. 2-Aminoethylphosphonate + Oxygen + H2O <=> Phosphonoacetaldehyde + Ammonia + Hydrogen peroxide (R13389, EC 1.5.3.27). Catalysed by 2-(methylaminoethyl)phosphonate oxidase: U771_30050.
  Acyl-[acyl-carrier protein] + Malonyl-[acyl-carrier protein] <=> 3-Oxoacyl-[acyl-carrier protein] + CO2 + Acyl-carrier protein (R02768, EC 2.3.1.179, 2.3.1.41). Catalysed by 3-oxoacyl-[acyl-carrier-protein] synthase I: U771_02560, U771_10150; 3-oxoacyl-[acyl-carrier-protein] synthase II: U771_02545, U771_12465, U771_16775, U771_24455.

Other genes on the map:
  U771_15720: cytochrome oxidase subunit I [K00404; EC 7.1.1.9]
  U771_23695: cytochrome oxidase subunit I [K00404; EC 7.1.1.9]
  U771_23715: cytochrome oxidase subunit I [K00404; EC 7.1.1.9]
  U771_23700: peptidase S41 [K00405]
  U771_23720: peptidase S41 [K00405]
  U771_23710: cytochrome CBB3 [K00406]
  U771_23730: cytochrome CBB3 [K00406]
  U771_23705: cytochrome C oxidase [K00407]
  U771_23725: cytochrome oxidase [K00407]
  U771_05405: iron-sulfur protein [K00411; EC 7.1.1.8]
  U771_05410: cytochrome B [K00412]
  U771_05415: cytochrome C [K00413]
  U771_21455: membrane protein [K00424; EC 7.1.1.7]
  U771_01230: aminotransferase [K00507; EC 1.14.19.1]
  U771_31960: F0F1 ATP synthase subunit A [K02108]
  U771_31950: F0F1 ATP synthase subunit B [K02109]
  U771_31952: F0F1 ATP synthase subunit C [K02110]
  U771_31940: F0F1 ATP synthase subunit alpha [K02111; EC 7.1.2.2, 7.2.2.1]
  U771_31930: F0F1 ATP synthase subunit beta [K02112; EC 7.1.2.2, 7.2.2.1]
  U771_31945: F0F1 ATP synthase subunit delta [K02113]
  atpC (U771_31925): F0F1 ATP synthase subunit epsilon [K02114]
  U771_31935: F0F1 ATP synthase subunit gamma [K02115]
  U771_00520: cysteine synthase [K02258]
  U771_00515: cytochrome oxidase subunit I [K02274; EC 7.1.1.9]
  U771_00510: cytochrome B559 subunit alpha [K02275; EC 7.1.1.9]
  U771_00525: MFS transporter [K02276; EC 7.1.1.9]
  U771_26540: cytochrome O ubiquinol oxidase [K02299]
  U771_26535: cytochrome O ubiquinol oxidase [K02300]
  U771_02765: ADP-heptose:LPS heptosyl transferase [K02841; EC 2.4.99.23]
  U771_02760: ADP-heptose--LPS heptosyltransferase [K02843; EC 2.4.99.24]
  U771_02770: UDP-glucose:(heptosyl)LPS alpha-1,3-glucosyltransferase [K02844; EC 2.4.1.-]
  U771_02775: lipopolysaccharide core heptose(I) kinase RfaP [K02848; EC 2.7.1.235]
  U771_05880: cell division protein [K03587; EC 3.4.16.4]
  U771_29910: peptidoglycan transglycosylase [K03814; EC 2.4.99.28]
  U771_11805: Rieske (2Fe-2S) protein [K03862; EC 1.14.13.82]
  U771_05095: FAD-dependent pyridine nucleotide-disulfide oxidoreductase [K03885; EC 1.6.5.9]
  U771_26955: penicillin-binding protein 1B [K05365; EC 2.4.99.28, 3.4.16.4]
  U771_02405: peptidase [K05366; EC 2.4.99.28, 3.4.16.4]
  U771_03575: penicillin-binding protein 1C [K05367; EC 2.4.99.28]
  U771_31605: penicillin-binding protein 1C [K05367; EC 2.4.99.28]
  U771_10745: penicillin-binding protein 2 [K05515; EC 3.4.16.4]
  U771_27900: penicillin-binding protein 2 [K05515; EC 3.4.16.4]
  U771_27880: D-alanyl-D-alanine carboxypeptidase [K07258; EC 3.4.16.4]
  U771_06290: penicillin-binding protein [K07259; EC 3.4.16.4, 3.4.21.-]
  U771_23900: D-alanyl-D-alanine carboxypeptidase [K07259; EC 3.4.16.4, 3.4.21.-]
  U771_08685: Cache domain containing protein [K08738]
  U771_13740: cytochrome C biogenesis protein CcsA [K08738]
  U771_26460: cytochrome C [K08738]
  U771_21085: L-ornithine 5-monooxygenase [K10531; EC 1.14.13.195, 1.14.13.196]
  U771_25185: sugar isomerase [K18479; EC 5.3.1.31]

Modules complete in this genome:
  Valine/isoleucine biosynthesis, pyruvate => valine / 2-oxobutanoate => isoleucine (M00019)
  Serine biosynthesis, glycerate-3P => serine (M00020)
  Cysteine biosynthesis, serine => cysteine (M00021)
  Shikimate pathway, phosphoenolpyruvate + erythrose-4P => chorismate (M00022)
  Tryptophan biosynthesis, chorismate => tryptophan (M00023)
  Phenylalanine biosynthesis, chorismate => phenylpyruvate => phenylalanine (M00024)
  Riboflavin biosynthesis, plants and bacteria, GTP => riboflavin/FMN/FAD (M00125)
  Tetrahydrofolate biosynthesis, GTP => THF (M00126)
  Histidine biosynthesis, PRPP => histidine (M00026)
  Ornithine biosynthesis, glutamate => ornithine (M00028)
  Methionine degradation (M00035)
  Pyrimidine degradation, uracil => beta-alanine, thymine => 3-aminoisobutanoate (M00046)
  De novo purine biosynthesis, PRPP + glutamine => IMP (M00048)
  Adenine ribonucleotide biosynthesis, IMP => ADP,ATP (M00049)
  Guanine ribonucleotide biosynthesis, IMP => GDP,GTP (M00050)
  Pyrimidine ribonucleotide biosynthesis, UMP => UDP/UTP,CDP/CTP (M00052)
  Cytochrome c oxidase, cbb3-type (M00156)
  Deoxyribonucleotide biosynthesis, ADP/GDP/CDP/UDP => dATP/dGTP/dCTP/dUTP (M00053)
  Leucine degradation, leucine => acetoacetate + acetyl-CoA (M00036)
  Tyrosine biosynthesis, chorismate => arogenate => tyrosine (M00040)
  beta-Oxidation, acyl-CoA synthesis (M00086)
  CMP-KDO biosynthesis, ribulose-5P => CMP-KDO (M00063)
  Cytochrome bd ubiquinol oxidase (M00153)
  Cysteine biosynthesis, homocysteine + serine => cysteine (M00338)
  Tyrosine degradation, tyrosine => homogentisate (M00044)
  Histidine degradation, histidine => N-formiminoglutamate => glutamate (M00045)
  NADH:quinone oxidoreductase, prokaryotes (M00144)
  Succinate dehydrogenase, prokaryotes (M00149)
  Citrate cycle, first carbon oxidation, oxaloacetate => 2-oxoglutarate (M00010)
  Citrate cycle, second carbon oxidation, 2-oxoglutarate => oxaloacetate (M00011)
  Glycolysis, core module involving three-carbon compounds (M00002)
  Gluconeogenesis, oxaloacetate => fructose-6P (M00003)
  Pentose phosphate pathway (Pentose phosphate cycle) (M00004)
  PRPP biosynthesis, ribose-5P => PRPP (M00005)
  Pentose phosphate pathway, oxidative phase, glucose-6P => ribulose-5P (M00006)
  NAD biosynthesis, aspartate => quinolinate => NAD (M00115)
  Ubiquinone biosynthesis, prokaryotes, chorismate (+ polyprenyl-PP) => ubiquinol (M00117)
  Glutathione biosynthesis, glutamate => glutathione (M00118)
  Pentose phosphate pathway, non-oxidative phase, fructose-6P => ribose-5P (M00007)
  Entner-Doudoroff pathway, glucose-6P => glyceraldehyde-3P + pyruvate (M00008)
  Citrate cycle (TCA cycle, Krebs cycle) (M00009)
  Proline biosynthesis, glutamate => proline (M00015)
  Lysine biosynthesis, succinyl-DAP pathway, aspartate => lysine (M00016)
  Threonine biosynthesis, aspartate => homoserine => threonine (M00018)
  Coenzyme A biosynthesis, pantothenate => CoA (M00120)
  Heme biosynthesis, plants and bacteria, glutamate => heme (M00121)
  Cobalamin biosynthesis, cobyrinate a,c-diamide => cobalamin (M00122)
  Biotin biosynthesis, pimeloyl-ACP/CoA => biotin (M00123)
  Pyridoxal phosphate biosynthesis, erythrose-4P => pyridoxal-P (M00124)
  Assimilatory sulfate reduction, sulfate => H2S (M00176)
  Denitrification, nitrate => nitrogen (M00529)
  Homoprotocatechuate degradation, homoprotocatechuate => 2-oxohept-3-enedioate (M00533)
  Cytochrome bc1 complex respiratory unit (M00151)
  Cytochrome c oxidase, prokaryotes (M00155)
  UDP-Glc biosynthesis, Glc => UDP-Glc (M00549)
  Galactonate degradation, De Ley-Doudoroff pathway, galactonate => glycerate-3P (M00552)
  Betaine biosynthesis, choline => betaine (M00555)
  Glycine cleavage system (M00621)
  Cytochrome o ubiquinol oxidase (M00417)
  Assimilatory nitrate reduction, nitrate => ammonia (M00531)
  Nicotinate degradation, nicotinate => fumarate (M00622)
  Isoleucine biosynthesis, threonine => 2-oxobutanoate => isoleucine (M00570)
  Pimeloyl-ACP biosynthesis, BioC-BioH pathway, malonyl-ACP => pimeloyl-ACP (M00572)
  F-type ATPase, prokaryotes and chloroplasts (M00157)
  Leucine biosynthesis, 2-oxoisovalerate => 2-oxoisocaproate (M00432)
  Fatty acid biosynthesis, initiation (M00082)
  Fatty acid biosynthesis, elongation (M00083)
  Pyruvate oxidation, pyruvate => acetyl-CoA (M00307)
  beta-Oxidation (M00087)
  Phosphatidylethanolamine (PE) biosynthesis, PA => PS => PE (M00093)
  Arginine biosynthesis, ornithine => arginine (M00844)
  Siroheme biosynthesis, glutamyl-tRNA => siroheme (M00846)
  dTDP-L-Rha biosynthesis, Glc-1P => dTDP-L-Rha (M00793)
  Arginine succinyltransferase pathway, arginine => glutamate (M00879)
  Lipoic acid biosynthesis, plants and bacteria, octanoyl-ACP => dihydrolipoyl-E2/H (M00881)
  Molybdenum cofactor biosynthesis, GTP => molybdenum cofactor (M00880)
  Pyrimidine deoxyribonucleotide biosynthesis, UDP => dTTP (M00938)
  Betaine degradation, bacteria, betaine => pyruvate (M00975)
  D-Arginine racemization, D-arginine => L-arginine (M00947)
  Proline degradation, proline => glutamate (M00970)
  Lysine degradation, bacteria, L-lysine => glutarate => succinate/acetyl-CoA (M00957)
  Guanine ribonucleotide degradation, GMP => Urate (M00959)
  UDP-GlcNAc biosynthesis, prokaryotes, Fru-6P => UDP-GlcNAc (M00909)
  Adenine ribonucleotide degradation, AMP => Urate (M00958)
  UDP-MurNAc biosynthesis, Fru-6P => UDP-MurNAc (M00995)
  GDP-L-Fuc biosynthesis, GDP-Man => GDP-L-Fuc (M01016)
  PreQ1 biosynthesis, GTP => 7-Aminomethyl-7-deazaguanine (M00988)
  GDP-L-Col biosynthesis, GDP-Man => GDP-L-Col (M01017)
  UDP-QuiNAc biosynthesis, UDP-GlcNAc => UDP-QuiNAc (M01009)
  UDP-MurNAc biosynthesis, anhMurNAc => UDP-MurNAc (M00996)
  Methylcitrate cycle (M00982)
  GDP-Man biosynthesis, Fru-6P => GDP-Man (M01000)

Related pathways:
  Glycolysis / Gluconeogenesis; Citrate cycle (TCA cycle); Pentose phosphate pathway; Pentose and glucuronate interconversions; Fructose and mannose metabolism; Galactose metabolism; Ascorbate and aldarate metabolism; Fatty acid biosynthesis; Fatty acid degradation; Ubiquinone and other terpenoid-quinone biosynthesis; Oxidative phosphorylation; Arginine biosynthesis; Purine metabolism; Pyrimidine metabolism; Alanine, aspartate and glutamate metabolism; Glycine, serine and threonine metabolism; Monobactam biosynthesis; Cysteine and methionine metabolism; Valine, leucine and isoleucine degradation; Valine, leucine and isoleucine biosynthesis; Lysine biosynthesis; Lysine degradation; Arginine and proline metabolism; Carbapenem biosynthesis; Histidine metabolism; Tyrosine metabolism; Phenylalanine metabolism; Chlorocyclohexane and chlorobenzene degradation; Benzoate degradation; Fluorobenzoate degradation; Furfural degradation; Tryptophan metabolism; Phenylalanine, tyrosine and tryptophan biosynthesis; Novobiocin biosynthesis; beta-Alanine metabolism; Taurine and hypotaurine metabolism; Phosphonate and phosphinate metabolism; Selenocompound metabolism; Cyanoamino acid metabolism; D-Amino acid metabolism; Glutathione metabolism; Starch and sucrose metabolism; Amino sugar and nucleotide sugar metabolism; Streptomycin biosynthesis; Polyketide sugar unit biosynthesis; Acarbose and validamycin biosynthesis; Lipopolysaccharide biosynthesis; O-Antigen nucleotide sugar biosynthesis; Exopolysaccharide biosynthesis; Peptidoglycan biosynthesis; Teichoic acid biosynthesis; Glycerolipid metabolism; Inositol phosphate metabolism; Glycerophospholipid metabolism; Ether lipid metabolism; alpha-Linolenic acid metabolism; Pyruvate metabolism; Dioxin degradation; Xylene degradation; Toluene degradation; Polycyclic aromatic hydrocarbon degradation; Chloroalkane and chloroalkene degradation; Naphthalene degradation; Aminobenzoate degradation; Glyoxylate and dicarboxylate metabolism; Nitrotoluene degradation; Propanoate metabolism; Styrene degradation; Butanoate metabolism; C5-Branched dibasic acid metabolism; One carbon pool by folate; Methane metabolism; Carbon fixation by Calvin cycle; Other carbon fixation pathways; Thiamine metabolism; Riboflavin metabolism; Vitamin B6 metabolism; Nicotinate and nicotinamide metabolism; Pantothenate and CoA biosynthesis; Biotin metabolism; Lipoic acid metabolism; Folate biosynthesis; Atrazine degradation; Porphyrin metabolism; Terpenoid backbone biosynthesis; Pinene, camphor and geraniol degradation; Nitrogen metabolism; Sulfur metabolism; Caprolactam degradation; Degradation of flavonoids; Biosynthesis of various alkaloids; Biosynthesis of various plant secondary metabolites; Biosynthesis of unsaturated fatty acids; Biosynthesis of siderophore group nonribosomal peptides
